Pathway: RNA polymerase - Streptomyces sp. CNQ-509
KEGG pathway strc03020
Organism: Streptomyces sp. CNQ-509 (Prokaryotes > Bacteria > Actinomycetota > Streptomyces)
Derived from the reference map by orthology, which does not show that the pathway is active here.
Class: Genetic Information Processing > Transcription

Genes
- AA958_21055: DNA-directed RNA polymerase subunit beta [K03043; EC 2.7.7.6]
- AA958_21060: DNA-directed RNA polymerase subunit beta' [K03046; EC 2.7.7.6]
- AA958_21315: DNA-directed RNA polymerase subunit alpha [K03040; EC 2.7.7.6]
- AA958_03085: DNA-directed RNA polymerase subunit omega [K03060; EC 2.7.7.6]
